Alanine, aspartate and glutamate metabolism - Asticcacaulis sp. MM231
KEGG pathway astm00250
Organism: Asticcacaulis sp. MM231 (Prokaryotes > Bacteria > Alphaproteobacteria > Asticcacaulis)
Genes are placed on KEGG's reference pathway by orthology. The organism may not use every step.
Only part of this genome's gene assignments is listed here.
Class: Metabolism > Amino acid metabolism

GABA (gamma-Aminobutyrate) shunt (module M00027, partly present):
1) L-Glutamate => 4-Aminobutanoate. Reaction R00261.
2) 4-Aminobutanoate <=> Succinate semialdehyde. 4-Aminobutanoate + 2-Oxoglutarate <=> Succinate semialdehyde + L-Glutamate (R01648, EC 2.6.1.19). Catalysed by 4-aminobutyrate aminotransferase: puuE_2 (MMA231_03635); 4-aminobutyrate aminotransferase / (S)-3-amino-2-methylpropionate transaminase / 5-aminovalerate transaminase: puuE_1 (MMA231_00561).
3) Succinate semialdehyde => Succinate. Succinate semialdehyde + NAD+ + H2O <=> Succinate + NADH + H+ (R00713, EC 1.2.1.16). Catalysed by succinate-semialdehyde dehydrogenase / glutarate-semialdehyde dehydrogenase: gabD_1 (MMA231_01532), gabD_2 (MMA231_03633), gabD1 (MMA231_03697). Alternatively: Succinate semialdehyde + NADP+ + H2O <=> Succinate + NADPH + H+ (R00714, EC 1.2.1.16, 1.2.1.79). Catalysed by succinate-semialdehyde dehydrogenase / glutarate-semialdehyde dehydrogenase: gabD_1, gabD_2, gabD1.

Further reactions:
* L-Glutamate <=> Ammonia + 2-Oxoglutarate. L-Glutamate + NAD+ + H2O <=> 2-Oxoglutarate + Ammonia + NADH + H+ (R00243, EC 1.4.1.2). Catalysed by glutamate dehydrogenase: gdhB (MMA231_00161).
* L-Glutamate <=> Ammonia + 2-Oxoglutarate. L-Glutamate + NADP+ + H2O <=> 2-Oxoglutarate + Ammonia + NADPH + H+ (R00248, EC 1.4.1.13). Catalysed by glutamate synthase (NADPH) large chain: gltB (MMA231_03339); glutamate synthase (NADPH) small chain: gltD (MMA231_03340).
* L-Glutamine + 2-Oxoglutarate => L-Glutamate. 2 L-Glutamate + NADP+ <=> L-Glutamine + 2-Oxoglutarate + NADPH + H+ (R00114, EC 1.4.1.13). Catalysed by glutamate synthase (NADPH) large chain: gltB; glutamate synthase (NADPH) small chain: gltD.
* L-Glutamate => L-Glutamine. ATP + L-Glutamate + Ammonia <=> ADP + Orthophosphate + L-Glutamine (R00253, EC 6.3.1.2). Catalysed by glutamine synthetase: puuA_1 (MMA231_01534), puuA_2 (MMA231_01547), glnA (MMA231_01844).
* L-Glutamine => Ammonia + L-Glutamate. L-Glutamine + H2O <=> L-Glutamate + Ammonia (R00256, EC 3.5.1.2, 6.3.5.5). Catalysed by glutaminase: glsA (MMA231_02426); carbamoyl-phosphate synthase large subunit: carB (MMA231_00811); carbamoyl-phosphate synthase small subunit: carA (MMA231_00812); phosphoribosylformylglycinamidine synthase subunit PurQ / glutaminase: purQ (MMA231_01438).
* L-Glutamine => Carbamoyl phosphate. 2 ATP + L-Glutamine + HCO3- + H2O <=> 2 ADP + Orthophosphate + L-Glutamate + Carbamoyl phosphate (R00575, EC 6.3.5.5). Catalysed by carbamoyl-phosphate synthase large subunit: carB; carbamoyl-phosphate synthase small subunit: carA.
* L-Glutamine => D-Glucosamine 6-phosphate. L-Glutamine + D-Fructose 6-phosphate <=> L-Glutamate + D-Glucosamine 6-phosphate (R00768, EC 2.6.1.16). Catalysed by glutamine---fructose-6-phosphate transaminase (isomerizing): nodM (MMA231_00080), glmS (MMA231_02937).
* L-Glutamine => 5-Phosphoribosylamine. 5-Phosphoribosylamine + Diphosphate + L-Glutamate <=> L-Glutamine + 5-Phospho-alpha-D-ribose 1-diphosphate + H2O (R01072, EC 2.4.2.14). Catalysed by amidophosphoribosyltransferase: purF (MMA231_01759).
* (S)-1-Pyrroline-5-carboxylate <=> L-Glutamate. (S)-1-Pyrroline-5-carboxylate + NAD+ + 2 H2O <=> L-Glutamate + NADH + H+ (R00707, EC 1.2.1.88). Catalysed by RHH-type transcriptional regulator, proline utilization regulon repressor / proline dehydrogenase / delta 1-pyrroline-5-carboxylate dehydrogenase: putA (MMA231_03552).
* (S)-1-Pyrroline-5-carboxylate <=> L-Glutamate. (S)-1-Pyrroline-5-carboxylate + NADP+ + 2 H2O <=> L-Glutamate + NADPH + H+ (R00708, EC 1.2.1.88). Catalysed by RHH-type transcriptional regulator, proline utilization regulon repressor / proline dehydrogenase / delta 1-pyrroline-5-carboxylate dehydrogenase: putA.
* L-Aspartate => Oxaloacetate. L-Aspartate + H2O + Oxygen <=> Oxaloacetate + Ammonia + Hydrogen peroxide (R00357, EC 1.4.3.16). Catalysed by L-aspartate oxidase: nadB (MMA231_02966).
* L-Asparagine => L-Aspartate. L-Asparagine + H2O <=> L-Aspartate + Ammonia (R00485, EC 3.5.1.1). Catalysed by L-asparaginase / beta-aspartyl-peptidase: MMA231_02635.
* L-Aspartate => N6-(1,2-Dicarboxyethyl)-AMP. GTP + IMP + L-Aspartate <=> GDP + Orthophosphate + N6-(1,2-Dicarboxyethyl)-AMP (R01135, EC 6.3.4.4). Catalysed by adenylosuccinate synthase: purA (MMA231_01042).
* N6-(1,2-Dicarboxyethyl)-AMP => Fumarate. N6-(1,2-Dicarboxyethyl)-AMP <=> Fumarate + AMP (R01083, EC 4.3.2.2). Catalysed by adenylosuccinate lyase: purB (MMA231_01445).
* L-Aspartate => N-Carbamoyl-L-aspartate. Carbamoyl phosphate + L-Aspartate <=> Orthophosphate + N-Carbamoyl-L-aspartate (R01397, EC 2.1.3.2). Catalysed by aspartate carbamoyltransferase catalytic subunit: pyrB (MMA231_02693).
* L-Aspartate => N-(L-Arginino)succinate. ATP + L-Citrulline + L-Aspartate <=> AMP + Diphosphate + N-(L-Arginino)succinate (R01954, EC 6.3.4.5). Catalysed by argininosuccinate synthase: argG_2 (MMA231_00223).
* N-(L-Arginino)succinate => Fumarate. N-(L-Arginino)succinate <=> Fumarate + L-Arginine (R01086, EC 4.3.2.1). Catalysed by argininosuccinate lyase: argH (MMA231_00404).
